aromatic biogenic amine degradation (bacteria) in an organism or community that the file does not name
Subsystem of CG (cumbof/muODE), a genome-scale metabolic model of an organism or community that the file does not name. It holds 42 reactions and 4 genes.

1. 2,5-dioxopentanoate:NADP+ 5-oxidoreductase, EC 1.2.1.3
   H2O + NADP + 2,5-Dioxopentanoate ⇌ 2 H+ + NADPH + 2-Oxoglutarate  (cytosol)
   Genes: CP102272_1_22 or CP102272_1_2218 or CP102272_1_873

2. Acetaldehyde:NAD+ oxidoreductase, EC 1.2.1.3
   H2O + NAD + Acetaldehyde → 2 H+ + NADH + Acetate  (cytosol)
   Genes: CP102272_1_22 or CP102272_1_2218 or CP102272_1_873

3. 3-aminopropanal:NAD+ oxidoreductase, EC 1.2.1.3
   2 H+ + NADH + beta-Alanine ⇌ H2O + NAD + 3-Aminopropanal  (cytosol)
   Genes: CP102272_1_22 or CP102272_1_2218 or CP102272_1_873

4. D-Glyceraldehyde:NAD+ oxidoreductase, EC 1.2.1.3
   H2O + NAD + D-Glyceraldehyde → 2 H+ + NADH + Glycerate  (cytosol)
   Genes: CP102272_1_22 or CP102272_1_2218 or CP102272_1_873

5. 4-Aminobutyraldehyde:NAD+ oxidoreductase, EC 1.2.1.3
   H2O + NADP + 4-Aminobutanal → 2 H+ + NADPH + GABA  (cytosol)
   Genes: CP102272_1_22 or CP102272_1_2218 or CP102272_1_873

6. Tryptamine:oxygen oxidoreductase(deaminating)(flavin-containing), EC 1.4.3.4
   H2O + O2 + Tryptamine → H2O2 + NH3 + Indoleacetaldehyde  (cytosol)
   Genes: CP102272_1_668

7. Indole-3-acetaldehyde:NAD+ oxidoreductase, EC 1.2.1.3
   H2O + NAD + Indoleacetaldehyde ⇌ 2 H+ + NADH + Indoleacetate  (cytosol)
   Genes: CP102272_1_22 or CP102272_1_2218 or CP102272_1_873

8. Tyramine:oxygen oxidoreductase(deaminating)(flavin-containing), EC 1.4.3.4
   H2O + O2 + Tyramine → H2O2 + NH3 + 4-Hydroxyphenylacetaldehyde  (cytosol)
   Genes: CP102272_1_668

9. 4-Hydroxyphenylacetaldehyde:NAD+ oxidoreductase, EC 1.2.1.29
   H2O + NAD + 4-Hydroxyphenylacetaldehyde ⇌ 2 H+ + NADH + 4-Hydroxyphenylacetate  (cytosol)
   Genes: CP102272_1_873

10. Aminoacetone:oxygen oxidoreductase(deaminating)(flavin-containing), EC 1.4.3.4
   H2O + O2 + Aminoacetone → H2O2 + NH3 + 2-Oxopropanal  (cytosol)
   Genes: CP102272_1_668

11. 4-[(1R)-2-Amino-1-hydroxyethyl]-1,2-benzenediol:oxygen oxidoreductase(deaminating)(flavin-containing), EC 1.4.3.4
   H2O + O2 + Arterenol → H2O2 + NH3 + 3,4-Dihydroxymandelaldehyde  (cytosol)
   Genes: CP102272_1_668

12. 3,4-Dihydroxymandelaldehyde:NAD+ oxidoreductase, EC 1.2.1.3
   H2O + NAD + 3,4-Dihydroxymandelaldehyde ⇌ 2 H+ + NADH + Dihydroxymandelic acid  (cytosol)
   Genes: CP102272_1_22 or CP102272_1_2218 or CP102272_1_873

13. 4-aminobutanal:NAD+ 1-oxidoreductase, EC 1.2.1.3
   H2O + NAD + 4-Aminobutanal → 2 H+ + NADH + GABA  (cytosol)
   Genes: CP102272_1_22 or CP102272_1_2218 or CP102272_1_873

14. Phenethylamine:oxygen oxidoreductase (deaminating), EC 1.4.3.4
   H2O + O2 + Phenethylamine → H2O2 + NH3 + alpha-Tolualdehyde  (cytosol)
   Genes: CP102272_1_668

15. 5-Hydroxytryptamine:oxygen oxidoreductase(deaminating)(flavin-containing), EC 1.4.3.4
   H2O + O2 + Serotonin → H2O2 + NH3 + 5-Hydroxyindoleacetaldehyde  (cytosol)
   Genes: CP102272_1_668

16. 5-Hydroxyindoleacetaldehyde:NAD+ oxidoreductase, EC 1.2.1.3
   H2O + NAD + 5-Hydroxyindoleacetaldehyde ⇌ 2 H+ + NADH + 5-Hydroxyindoleacetate  (cytosol)
   Genes: CP102272_1_22 or CP102272_1_2218 or CP102272_1_873

17. 4-[(1R)-1-Hydroxy-2-(methylamino)ethyl]-1,2-benzenediol:oxygen oxidoreductase(deaminating)(flavin-containing), EC 1.4.3.4
   H2O + O2 + L-Adrenaline → H2O2 + Methanamine + 3,4-Dihydroxymandelaldehyde  (cytosol)
   Genes: CP102272_1_668

18. 2-Propyn-1-al:NAD+ oxidoreductase, EC 1.2.1.3
   H2O + NAD + 2-Propyn-1-al ⇌ 2 H+ + NADH + Propynoate  (cytosol)
   Genes: CP102272_1_22 or CP102272_1_2218 or CP102272_1_873

19. D-Glucuronolactone:NAD+ oxidoreductase, EC 1.2.1.3
   2 H2O + NAD + Glucurone → 3 H+ + NADH + D-Glucarate  (cytosol)
   Genes: CP102272_1_22 or CP102272_1_2218 or CP102272_1_873

20. 4-Trimethylammoniobutanal:NAD+ 1-oxidoreductase, EC 1.2.1.3
   H2O + NAD + 4-Trimethylammoniobutanal ⇌ 2 H+ + NADH + gamma-butyrobetaine  (cytosol)
   Genes: CP102272_1_22 or CP102272_1_2218 or CP102272_1_873

21. (S)-Methylmalonate semialdehyde:NAD+ oxidoreductase, EC 1.2.1.3
   H2O + NAD + 3-Oxo-2-methylpropanoate ⇌ 2 H+ + NADH + Methylmalonate  (cytosol)
   Genes: CP102272_1_22 or CP102272_1_2218 or CP102272_1_873

22. N-Acetylputrescine:oxygen oxidoreductase(deaminating)(flavin-containing), EC 1.4.3.4
   H2O + O2 + N-Acetylputrescine → H2O2 + NH3 + N4-Acetylaminobutanal  (cytosol)
   Genes: CP102272_1_668

23. N4-Acetylaminobutanal:NAD+ oxidoreductase, EC 1.2.1.3
   H2O + NAD + N4-Acetylaminobutanal ⇌ 2 H+ + NADH + 4-Acetamidobutanoate  (cytosol)
   Genes: CP102272_1_22 or CP102272_1_2218 or CP102272_1_873

24. Imidazole acetaldehyde:NAD+ oxidoreductase, EC 1.2.1.3
   H2O + NAD + Imidazole acetaldehyde ⇌ 2 H+ + NADH + 4-Imidazoleacetate  (cytosol)
   Genes: CP102272_1_22 or CP102272_1_2218 or CP102272_1_873

25. 4-(2-Aminoethyl)-1,2-benzenediol:oxygen oxidoreductase(deaminating)(flavin-containing), EC 1.4.3.4
   H2O + O2 + Dopamine → H2O2 + NH3 + Protocatechuatealdehyde  (cytosol)
   Genes: CP102272_1_668

26. 3,4-Dihydroxyphenylacetaldehyde:NAD+ oxidoreductase, EC 1.2.1.3
   H2O + NAD + Protocatechuatealdehyde ⇌ 2 H+ + NADH + Homoprotocatechuate  (cytosol)
   Genes: CP102272_1_22 or CP102272_1_2218 or CP102272_1_873

27. 3alpha,7alpha-Dihydroxy-5beta-cholestan-26-al:NAD+ oxidoreductase, EC 1.2.1.3
   H2O + NAD + 3alpha,7alpha-Dihydroxy-5beta-cholestan-26-al ⇌ 2 H+ + NADH + 3alpha,7alpha-Dihydroxy-5beta-cholestanate  (cytosol)
   Genes: CP102272_1_22 or CP102272_1_2218 or CP102272_1_873

28. N-Methylhistamine:oxygen oxidoreductase (deaminating) (copper-containing), EC 1.4.3.4
   H2O + O2 + 3-Methylhistamine → H2O2 + NH3 + Methylimidazoleacetaldehyde  (cytosol)
   Genes: CP102272_1_668

29. 3-Methoxytyramine:oxygen oxidoreductase (deaminating) (copper-containing), EC 1.4.3.4
   H2O + O2 + 3-Methoxytyramine → H2O2 + NH3 + 3-Methoxy-4-hydroxyphenylacetaldehyde  (cytosol)
   Genes: CP102272_1_668

30. L-Normetanephrine:oxygen oxidoreductase (deaminating) (copper-containing), EC 1.4.3.4
   H2O + O2 + L-Normetanephrine → H2O2 + NH3 + 3-Methoxy-4-hydroxyphenylglycolaldehyde  (cytosol)
   Genes: CP102272_1_668

31. 3-Methoxy-4-hydroxyphenylglycolaldehyde:NAD+ oxidoreductase, EC 1.2.1.3
   H2O + NAD + 3-Methoxy-4-hydroxyphenylglycolaldehyde ⇌ 2 H+ + NADH + Vanillylmandelic acid  (cytosol)
   Genes: CP102272_1_22 or CP102272_1_2218 or CP102272_1_873

32. L-Metanephrine:oxygen oxidoreductase (deaminating) (flavin-containing), EC 1.4.3.4
   H2O + O2 + L-Metanephrine → H2O2 + Methanamine + 3-Methoxy-4-hydroxyphenylglycolaldehyde  (cytosol)
   Genes: CP102272_1_668

33. 3-Hydroxykynurenamine:oxygen oxidoreductase(deaminating)(flavin-containing), EC 1.4.3.4
   O2 + 3-Hydroxykynurenamine → H2O2 + NH3 + Quinoline-4,8-diol  (cytosol)
   Genes: CP102272_1_668

34. 5-Hydroxykynurenamine:oxygen oxidoreductase(deaminating)(flavin-containing), EC 1.4.3.4
   O2 + 5-Hydroxykynurenamine → H2O2 + NH3 + Quinoline-4,6-diol  (cytosol)
   Genes: CP102272_1_668

35. Chloroacetaldehyde:NAD+ oxidoreductase, EC 1.2.1.3
   H2O + NAD + 2-Chloroethanal ⇌ 2 H+ + NADH + Chloroacetic acid  (cytosol)
   Genes: CP102272_1_22 or CP102272_1_2218 or CP102272_1_873

36. Aldehyde:NAD+ oxidoreductase, EC 1.2.1.3
   H2O + NAD + Perillaldehyde ⇌ 2 H+ + NADH + Perillic acid  (cytosol)
   Genes: CP102272_1_22 or CP102272_1_2218 or CP102272_1_873

37. 1-octanal dehydrogenase (NAD+), EC 1.2.1.3
   H2O + NAD + octanal ⇌ 2 H+ + NADH + octanoate  (cytosol)
   Genes: CP102272_1_22 or CP102272_1_2218 or CP102272_1_873

38. fatty aldehyde dehydrogenase, EC 1.2.1.3
   H2O + NAD + 1-Octanal ⇌ 2 H+ + NADH + octanoate  (cytosol)
   Genes: CP102272_1_22 or CP102272_1_2218 or CP102272_1_873

39. didemethylcitalopram:oxygen oxidoreductase(deaminating)(flavin-containing), EC 1.4.3.4
   H2O + O2 + Didemethylcitalopram → H2O2 + NH3 + Citalopram aldehyde  (cytosol)
   Genes: CP102272_1_668

40. Citalopram:oxygen oxidoreductase(deaminating)(flavin-containing), EC 1.4.3.4
   H2O + O2 + Citalopram → H2O2 + Citalopram aldehyde + (CH3)2NH  (cytosol)
   Genes: CP102272_1_668

41. Demethylcitalopram:oxygen oxidoreductase(deaminating)(flavin-containing), EC 1.4.3.4
   H2O + O2 + Demethylcitalopram → H2O2 + Methanamine + Citalopram aldehyde  (cytosol)
   Genes: CP102272_1_668

42. 3-Butyn-1-al:NAD+ oxidoreductase, EC 1.2.1.3
   H2O + NAD + 3-Butyn-1-al ⇌ 2 H+ + NADH + 3-Butynoate  (cytosol)
   Genes: CP102272_1_22 or CP102272_1_2218 or CP102272_1_873